Inositol phosphate metabolism in Corynebacterium halotolerans YIM 70093 = DSM 44683
Subsystem of KBase model GCF_000341345.1, a genome-scale metabolic model of Corynebacterium halotolerans YIM 70093 = DSM 44683. It holds 3 reactions and 2 genes.
The model file names no subsystems; reactions are grouped by the subsystem or pathway that their identifiers have in BiGG, VMH, KEGG or MetaCyc, so a group may be only a fragment of its pathway.

- H2O + Inositol 1-phosphate => Phosphate + L-Inositol in the cytosol. 1D-myo-Inositol 1-phosphate phosphohydrolase (EC 3.1.3.25), encoded by A605_RS08370. KEGG R01185.
- Inositol 1-phosphate <=> D-glucose-6-phosphate in the cytosol. myo-Inositol-1-phosphate synthase, encoded by A605_RS13725.
- H2O + Inositol 4-phosphate => Phosphate + L-Inositol in the cytosol. 1D-myo-Inositol 4-phosphate phosphohydrolase (EC 3.1.3.25), encoded by A605_RS08370. KEGG R01186.

Genes: A605_RS08370, A605_RS13725